Starch and sucrose metabolism in Streptococcus mitis
Subsystem of 28037.212 (emmamglass/ProbioticsAndWomensHealth), a genome-scale metabolic model of Streptococcus mitis. It holds 12 reactions and 18 genes.
The model file names no subsystems; reactions are grouped by the subsystem or pathway that their identifiers have in BiGG, VMH, KEGG or MetaCyc, so a group may be only a fragment of its pathway.
Gene identifiers with a prefix, such as pbp:STSP1_01651, appear to be sequence matches in KEGG and can belong to other species.

reaction | equation | compartment | EC | gene rule | PMID
rxn32595_c: maltose glucohydrolase | Maltose + H2O ⇌ 2 ALPHA-D-GLUCOSE | cytosol | 3.2.1.20 | pbp:STSP1_01651 or laci:CW733_16145 | -
rxn28256_c: R06088 | H2O + Sucrose ⇌ FRUCTOSE + ALPHA-D-GLUCOSE | cytosol | 3.2.1.20, 3.2.1.26, 3.2.1.48 | pbp:STSP1_01651 or smb:smi_1616 or laci:CW733_16145 | -
rxn15233_c: Isomaltose 6-alpha-D-glucanohydrolase | Brachiose + H2O ⇌ beta-D-Glucose + ALPHA-D-GLUCOSE | cytosol | 3.2.1.10 | tur:AT726_07565 | -
rxn33580_c: Cellobiose Glucohydrolase | CELB + H2O ⇌ 2 beta-D-Glucose | cytosol | 3.2.1.21 | now:GBF35_11770 or noa:BKM31_32915 | -
rxn38344_c: Hexokinase | ATP + FRUCTOSE ⇌ ADP + H+ + 6-O-phosphonato-beta-D-fructofuranose | cytosol | 2.7.1.1, 2.7.1.4 | snt:SPT_1659 | -
rxn00577_c: Sucrose:Phosphate Alpha-D-Glucosyltransferase | Phosphate + Sucrose ⇌ D-Fructose + Glucose-1-phosphate | cytosol | 2.4.1.7 | spv:SPH_2011 | -
rxn30018_c: Beta-Fructofuranosidase | 6-Phosphosucrose + H2O ⇌ D-glucose-6-phosphate + D-Fructose | cytosol | 3.2.1.26 | smb:smi_1616 | -
rxn31426_c: 1,4-alpha-D-Glucan:orthophosphate alpha-D-glucosyltransferase | Glucose-1-phosphate + Amylose ⇌ Starch + Phosphate | cytosol | 2.4.1.1 | let:O77CONTIG1_04657 or pfu:PF1108 or smb:smi_0134 or axl:AXY_17360 or smb:smi_0135 or strn:SNAG_0967 | -
rxn19776_c: Adenosine Diphosphate Glucose Pyrophosphorylase | ATP + Glucose-1-phosphate → ADPglucose + PPi | cytosol | 2.7.7.27 | sgw:D7D53_03950 or sgw:D7D53_03955 | -
rxn15449_c: Protein-N(pai)-phosphohistidine:sugar N(pai)-phosphotransferase | Maltose + Protein N-pros-phosphohistidine ⇌ maltose-6-phosphate + Protein histidine | cytosol | 2.7.1.69 | std:SPPN_03845 | -
rxn15604_c: R06212 | Sucrose + Protein N-pros-phosphohistidine ⇌ 6-Phosphosucrose + Protein histidine | cytosol | 2.7.1.69 | sgw:D7D53_01095 | -
rxn06403_c: D-Glucoside glucohydrolase | D-Glucoside + H2O ⇌ ROH + D-Glucose | cytosol | 3.2.1.21 | now:GBF35_11770 or noa:BKM31_32915 | -